Intracellular demand in Escherichia coli str. K-12 substr. MG1655
Subsystem of iAF1260 (SysBioChalmers/nomenclature-toolbox), a genome-scale metabolic model of Escherichia coli str. K-12 substr. MG1655. It holds 5 reactions.

Boundary reactions, cytosol, leaves the system: 4-Hydroxy-benzyl alcohol; 5'-deoxyribose; Aminoacetaldehyde; 4-hydroxy-5-methyl-3(2H)-furanone; Oxamate.